Cardiolipin Biosynthesis CL(12:0/16:0/i-18:0/24:0) (SMP0190824)

Organism: Homo sapiens
Category: Metabolite Pathway / Metabolic

Description:
Cardiolipin (CL) is an important component of the inner mitochondrial membrane where it constitutes about 20% of the total lipid composition. It is essential for the optimal function of numerous enzymes that are involved in mitochondrial energy metabolism (Wikipedia). Cardiolipin biosynthesis occurs mainly in the mitochondria, but there also exists an alternative synthesis route for CDP-diacylglycerol that takes place in the endoplasmic reticulum. This second route may supplement this pathway. All membrane-localized enzymes are coloured dark green in the image. First, dihydroxyacetone phosphate (or glycerone phosphate) from glycolysis is used by the cytosolic enzyme glycerol-3-phosphate dehydrogenase [NAD(+)] to synthesize sn-glycerol 3-phosphate. Second, the mitochondrial outer membrane enzyme glycerol-3-phosphate acyltransferase esterifies an acyl-group to the sn-1 position of sn-glycerol 3-phosphate to form 1-acyl-sn-glycerol 3-phosphate (lysophosphatidic acid or LPA). Third, the enzyme 1-acyl-sn-glycerol-3-phosphate acyltransferase converts LPA into phosphatidic acid (PA or 1,2-diacyl-sn-glycerol 3-phosphate) by esterifying an acyl-group to the sn-2 position of the glycerol backbone. PA is then transferred to the inner mitochondrial membrane to continue cardiolipin synthesis. Fourth, magnesium-dependent phosphatidate cytidylyltransferase catalyzes the conversion of PA into CDP-diacylglycerol. Fifth, CDP-diacylglycerol--glycerol-3-phosphate 3-phosphatidyltransferase synthesizes phosphatidylglycerophosphate (PGP). Sixth, phosphatidylglycerophosphatase and protein-tyrosine phosphatase dephosphorylates PGP to form phosphatidylglycerol (PG). Last, cardiolipin synthase catalyzes the synthesis of cardiolipin by transferring a phosphatidyl group from a second CDP-diacylglycerol to PG. It requires a divalent metal cation cofactor.

References:
PMID 16678169, PMID 21173190, PMID 22409430, PMID 16460752, PMID 24549054, PMID 7772607, PMID 14702039, PMID 17974005